Anaplerotic Reactions in an organism or community that the file does not name
Subsystem of SRR9205655.asm1 (Gibbons-Lab/2021_microbiome_course_data), a genome-scale metabolic model of an organism or community that the file does not name. It holds 4 reactions and 4 genes.
The model file names no subsystems; reactions are grouped by the subsystem or pathway that their identifiers have in BiGG, VMH, KEGG or MetaCyc, so a group may be only a fragment of its pathway.

1. Malic enzyme (NAD) (ME1), EC 1.1.1.38, 1.1.1.39
   L-Malate + NAD+ => CO2 + NADH + Pyruvate  (cytosol)
   Genes: k141_118_8

2. Malic enzyme (NADP) (ME2), EC 1.1.1.40
   L-Malate + NADP+ => CO2 + NADPH + Pyruvate  (cytosol)
   Genes: k141_118_8

3. Inorganic diphosphatase (PPA), EC 3.6.1.1
   H2O + Diphosphate => H+ + 2 Phosphate  (cytosol)
   Genes: k141_121_6 or k141_51_309

4. Phosphoenolpyruvate carboxykinase (PPCK), EC 4.1.1.49
   ATP + Oxaloacetate => ADP + CO2 + Phosphoenolpyruvate  (cytosol)
   Genes: k141_78_31

Genes: k141_118_8, k141_121_6, k141_51_309, k141_78_31